Glycolysis / Gluconeogenesis in Culturomica massiliensis (metagenomic species pangenome msp_0184)
Subsystem of Gut microbiome atlas model msp_0184, a genome-scale metabolic model of Culturomica massiliensis (metagenomic species pangenome msp_0184). It holds 22 reactions.
The model file names no subsystems; reactions are grouped by the subsystem or pathway that their identifiers have in BiGG, VMH, KEGG or MetaCyc, so a group may be only a fragment of its pathway.

1. ATP:oxaloacetate carboxy-lyase (transphosphorylating), EC 4.1.1.49
   ATP + Oxaloacetate + H+ → ADP + CO2 + Phosphoenolpyruvate  (cytosol)

2. ATP:pyruvate O2-phosphotransferase, EC 2.7.1.40
   ADP + Phosphoenolpyruvate → ATP + Pyruvate  (cytosol)

3. pyruvate:thiamin diphosphate acetaldehydetransferase, EC 1.2.4.1, 2.2.1.6, 4.1.1.1
   Pyruvate + TPP + H+ → CO2 + 2-Hydroxyethyl-ThPP  (cytosol)

4. (S)-Lactate:NAD+ oxidoreductase, EC 1.1.1.27
   NADH + Pyruvate + H+ → NAD + L-Lactate  (cytosol)

5. pyruvate:ferredoxin 2-oxidoreductase (CoA-acetylating), EC 1.2.7.1
   CoA + Pyruvate + 2 Oxidizedferredoxin → CO2 + Acetyl-CoA + 2 H+ + 2 Reducedferredoxin  (cytosol)

6. acetyl-CoA:enzyme N6-(dihydrolipoyl)lysine S-acetyltransferase, EC 2.3.1.12
   Acetyl-CoA + Dihydrolipoamide ⇌ CoA + S-Acetyldihydrolipoamide  (cytosol)

7. 2-Phospho-D-glycerate hydro-lyase, EC 4.2.1.11
   2-Phospho-D-glycerate ⇌ H2O + Phosphoenolpyruvate  (cytosol)

8. Ethanol:NADP+ oxidoreductase, EC 1.1.1.2, 1.1.1.71
   NADP + Ethanol ⇌ NADPH + H+ + Acetaldehyde  (cytosol)

9. Acetaldehyde:NAD+ oxidoreductase, EC 1.2.1.3, 1.2.1.5
   H2O + NAD + Acetaldehyde → NADH + Acetate + 2 H+  (cytosol)

10. Acetate:CoA ligase (AMP-forming), EC 6.2.1.1
   ATP + CoA + Acetate + H+ → PPi + AMP + Acetyl-CoA  (cytosol)

11. Ethanol:NAD+ oxidoreductase, EC 1.1.1.1, 1.1.1.71
   NAD + Ethanol ⇌ NADH + H+ + Acetaldehyde  (cytosol)

12. alpha-D-Glucose 1-phosphate 1,6-phosphomutase, EC 5.4.2.2, 5.4.2.5
   Glucose-1-phosphate ⇌ D-glucose-6-phosphate  (cytosol)

13. alpha-D-Glucose 6-phosphate ketol-isomerase, EC 5.1.3.15, 5.3.1.9
   D-glucose-6-phosphate ⇌ beta-D-Glucose 6-phosphate  (cytosol)

14. beta-D-Glucose 6-phosphate ketol-isomerase, EC 5.3.1.9
   beta-D-Glucose 6-phosphate ⇌ D-fructose-6-phosphate  (cytosol)

15. D-Glyceraldehyde-3-phosphate ketol-isomerase, EC 5.3.1.1
   Glyceraldehyde3-phosphate ⇌ Glycerone-phosphate  (cytosol)

16. D-Glyceraldehyde-3-phosphate:NAD+ oxidoreductase(phosphorylating), EC 1.2.1.12, 1.2.1.13, 1.2.1.59
   NAD + Phosphate + Glyceraldehyde3-phosphate ⇌ NADH + 1,3-Bisphospho-D-glycerate  (cytosol)

17. ATP:3-phospho-D-glycerate 1-phosphotransferase, EC 2.7.2.3
   ADP + 1,3-Bisphospho-D-glycerate → ATP + H+ + 3-Phosphoglycerate  (cytosol)

18. 2-Phospho-D-glycerate 2,3-phosphomutase, EC 5.4.2.1, 5.4.2.4
   2-Phospho-D-glycerate ⇌ 3-Phosphoglycerate  (cytosol)

19. alpha-D-Glucose 1-epimerase, EC 5.1.3.3
   D-Glucose ⇌ beta-D-Glucose  (cytosol)

20. ATP:D-glucose 6-phosphotransferase, EC 2.7.1.1, 2.7.1.2
   ATP + beta-D-Glucose → ADP + beta-D-Glucose 6-phosphate  (cytosol)

21. Arbutin 6-phosphate glucohydrolase, EC 3.2.1.86
   H2O + Arbutin-6P → Quinol + beta-D-Glucose 6-phosphate  (cytosol)

22. Salicin 6-phosphate glucohydrolase, EC 3.2.1.86
   H2O + Salicin-6P → beta-D-Glucose 6-phosphate + Saligenin  (cytosol)